AGORA 1.03 Lactobacillus rhamnosus LMS2-1: Cell wall biosynthesis
Organism: Lactobacillus rhamnosus LMS2-1
43 reactions and 29 genes.

1. D-alanine-polyphosphoribitol ligase (ALAPGPL)
   45 D-alanine + 45 ATP + Prenol-45n teichoic acid -> 45 AMP + 45 H2O + 45 Diphosphate + Prenol-45n teichoic acid-alanine substituted  (cytosol)
   Genes: 525361.3.peg.1888 and 525361.3.peg.1889 and 525361.3.peg.1890 and 525361.3.peg.1891

2. glucosamine-1-phosphate N-acetyltransferase (G1PACT), EC 2.3.1.157, 2.3.1.4
   Acetyl-CoA + D-Glucosamine 1-phosphate -> N-Acetyl-D-glucosamine 1-phosphate + CoA + H+  (cytosol)
   Genes: 525361.3.peg.1277

3. glutamine synthetase (uaaAgld) (GLNSP1), EC 6.3.1.2
   ATP + Ammonium + Undecaprenyl-diphospho-N-acetylmuramoyl-(N-acetylglucosamine)-L-alanyl-D-glutamyl-L-lysyl-D-alanyl-D-alanine -> ADP + H+ + phosphate + Undecaprenyl-diphospho-N-acetylmuramoyl-(N-acetylglucosamine)-L-alanyl-D-glutaminyl-L-lysyl-D-alanyl-D-alanine  (cytosol)
   Genes: 525361.3.peg.648

4. Hexadecanoyl(palmitoyl)-glycerol-3-phosphate O-acyltransferase (HDG3PACT)
   Glycerol 3-phosphate + fa6coa,Iso-C16:0 CoA Isohexadecanoyl-CoA <-> 1-hexadecanoyl-sn-glycerol 3-phosphate + CoA  (cytosol)
   Genes: 525361.3.peg.369 and 525361.3.peg.599

5. phosphoglucosamine mutase (PGAMT), EC 5.4.2.10
   D-Glucosamine 1-phosphate <-> D-Glucosamine 6-phosphate  (cytosol)
   Genes: 525361.3.peg.875 or 525361.3.peg.943

6. Polyglycerol-phosphate alpha-glucosyltransferase (PGPGT)
   Prenol-45n teichoic acid + 45 UDPglucose <-> 45 H+ + Prenol-45n teichoic acid-glucose substituted + 45 UDP  (cytosol)
   Genes: (525361.3.peg.1792 and 525361.3.peg.1793) or (525361.3.peg.2723 and 525361.3.peg.2724) or (525361.3.peg.530 and 525361.3.peg.531)

7. Stearoyl-glycerol-3-phosphate O-acyltransferase (SGAT)
   Glycerol 3-phosphate + Stearoyl-CoA (n-C18:0CoA) -> 1-octadecanoyl-sn-glycerol 3-phosphate + CoA  (cytosol)
   Genes: 525361.3.peg.369 and 525361.3.peg.599

8. Tetradecanoyl-CoA(myristoyl)-glycerol-3-phosphate O-acyltransferase (TDG3PACT)
   Glycerol 3-phosphate + Tetradecanoyl-CoA (n-C14:0CoA) <-> 1-tetradecanoyl-sn-glycerol 3-phosphate + CoA  (cytosol)
   Genes: 525361.3.peg.369 and 525361.3.peg.599

9. DTDP-4-Dehydrorhamnose 3, 5-Epimerase (TDPDRE), EC 5.1.3.13
   dTDP-4-dehydro-6-deoxy-alpha-D-glucose(2-) -> dTDP-4-dehydro-6-deoxy-L-mannose(2-)  (cytosol)
   Genes: 525361.3.peg.1567

10. Myristoyl-lipoteichoic acid synthesis n=24 linked glucose substituted (TECA2S140)
   Myristoyllipoteichoic acid (n=24), linked, unsubstituted + 24 UDPglucose <-> 24 H+ + Myristoyllipoteichoic acid (n=24), linked, glucose substituted + 24 UDP  (cytosol)
   Genes: (525361.3.peg.1792 and 525361.3.peg.1793) or (525361.3.peg.2723 and 525361.3.peg.2724) or (525361.3.peg.530 and 525361.3.peg.531)

11. Palmitoyl-lipoteichoic acid synthesis n=24 linked glucose substituted (TECA2S160)
   Palmitoyllipoteichoic acid (n=24), linked, unsubstituted + 24 UDPglucose <-> 24 H+ + Palmitoyllipoteichoic acid (n=24), linked, glucose substituted + 24 UDP  (cytosol)
   Genes: (525361.3.peg.1792 and 525361.3.peg.1793) or (525361.3.peg.2723 and 525361.3.peg.2724) or (525361.3.peg.530 and 525361.3.peg.531)

12. Stearoyl-lipoteichoic acsd synthesis n=24 linked glucose substituted (TECA2S180)
   Stearoyllipoteichoic acid (n=24), linked, unsubstituted + 24 UDPglucose <-> 24 H+ + Stearoyllipoteichoic acid (n=24), linked, glucose substituted + 24 UDP  (cytosol)
   Genes: (525361.3.peg.1792 and 525361.3.peg.1793) or (525361.3.peg.2723 and 525361.3.peg.2724) or (525361.3.peg.530 and 525361.3.peg.531)

13. Anteisopentadecanoyl-lipoteichoic acid synthesis n=24 linked glucose substituted (TECA2SAI15)
   Anteisopentadecanoyllipoteichoic acid (n=24), linked, unsubstituted + 24 UDPglucose <-> Anteisopentadecanoyllipoteichoic acid (n=24), linked, glucose substituted + 24 H+ + 24 UDP  (cytosol)
   Genes: (525361.3.peg.1792 and 525361.3.peg.1793) or (525361.3.peg.2723 and 525361.3.peg.2724) or (525361.3.peg.530 and 525361.3.peg.531)

14. Anteisoheptadecanoyl-lipoteichoic acid synthesis n=24 linked glucose substituted (TECA2SAI17)
   Anteisoheptadecanoyllipoteichoic acid (n=24), linked, unsubstituted + 24 UDPglucose <-> Anteisoheptadecanoyllipoteichoic acid (n=24), linked, glucose substituted + 24 H+ + 24 UDP  (cytosol)
   Genes: (525361.3.peg.1792 and 525361.3.peg.1793) or (525361.3.peg.2723 and 525361.3.peg.2724) or (525361.3.peg.530 and 525361.3.peg.531)

15. Isotetradecanoyl-lipoteichoic acid synthesis n=24 linked glucose substituted (TECA2SI14)
   Isotetradecanoyllipoteichoic acid (n=24), linked, unsubstituted + 24 UDPglucose <-> 24 H+ + Isotetradecanoyllipoteichoic acid (n=24), linked, glucose substituted + 24 UDP  (cytosol)
   Genes: (525361.3.peg.1792 and 525361.3.peg.1793) or (525361.3.peg.2723 and 525361.3.peg.2724) or (525361.3.peg.530 and 525361.3.peg.531)

16. Isopentadecanoyl-lipoteichoic acid synthesis n=24 linked glucose substituted (TECA2SI15)
   Isopentadecanoyllipoteichoic acid (n=24), linked, unsubstituted + 24 UDPglucose <-> 24 H+ + Isopentadecanoyllipoteichoic acid (n=24), linked, glucose substituted + 24 UDP  (cytosol)
   Genes: (525361.3.peg.1792 and 525361.3.peg.1793) or (525361.3.peg.2723 and 525361.3.peg.2724) or (525361.3.peg.530 and 525361.3.peg.531)

17. Isohexadecanoyl-lipoteichoic acid synthesis n=24 linked glucose substituted (TECA2SI16)
   Isohexadecanoyllipoteichoic acid (n=24), linked, unsubstituted + 24 UDPglucose <-> 24 H+ + Isohexadecanoyllipoteichoic acid (n=24), linked, glucose substituted + 24 UDP  (cytosol)
   Genes: (525361.3.peg.1792 and 525361.3.peg.1793) or (525361.3.peg.2723 and 525361.3.peg.2724) or (525361.3.peg.530 and 525361.3.peg.531)

18. Isoheptadecanoyl-lipoteichoic acid synthesis n=24 linked glucose substituted (TECA2SI17)
   Isoheptadecanoyllipoteichoic acid (n=24), linked, unsubstituted + 24 UDPglucose <-> 24 H+ + Isoheptadecanoyllipoteichoic acid (n=24), linked, glucose substituted + 24 UDP  (cytosol)
   Genes: (525361.3.peg.1792 and 525361.3.peg.1793) or (525361.3.peg.2723 and 525361.3.peg.2724) or (525361.3.peg.530 and 525361.3.peg.531)

19. Myristoyl-lipoteichoic acid synthesis n=24 unlinked D-alanine substituted (TECA3S140)
   24 D-alanine + 24 ATP + Myristoyllipoteichoic acid (n=24), linked, unsubstituted -> 24 AMP + 24 H2O + Myristoyllipoteichoic acid (n=24), linked, D-alanine substituted + 24 Diphosphate  (cytosol)
   Genes: 525361.3.peg.1891

20. Palmitoyl-lipoteichoic acid synthesis n=24 unlinked D-alanine substituted (TECA3S160)
   24 D-alanine + 24 ATP + Palmitoyllipoteichoic acid (n=24), linked, unsubstituted -> 24 AMP + 24 H2O + Palmitoyllipoteichoic acid (n=24), linked, D-alanine substituted + 24 Diphosphate  (cytosol)
   Genes: 525361.3.peg.1891

21. Stearoyl-lipoteichoic acid synthesis n=24 unlinked D-alanine substituted (TECA3S180)
   24 D-alanine + 24 ATP + Stearoyllipoteichoic acid (n=24), linked, unsubstituted -> 24 AMP + 24 H2O + 24 Diphosphate + Stearoyllipoteichoic acid (n=24), linked, D-alanine substituted  (cytosol)
   Genes: 525361.3.peg.1891

22. Anteisopentadecanoyl-lipoteichoic acid synthesis n=24 unlinked D-alanine substituted (TECA3SAI15)
   Anteisopentadecanoyllipoteichoic acid (n=24), linked, unsubstituted + 24 D-alanine + 24 ATP -> Anteisopentadecanoyllipoteichoic acid (n=24), linked, D-alanine substituted + 24 AMP + 24 H2O + 24 Diphosphate  (cytosol)
   Genes: 525361.3.peg.1891

23. Anteisoheptadecanoyl-lipoteichoic acid synthesis n=24 unlinked D-alanine substituted (TECA3SAI17)
   Anteisoheptadecanoyllipoteichoic acid (n=24), linked, unsubstituted + 24 D-alanine + 24 ATP -> Anteisoheptadecanoyllipoteichoic acid (n=24), linked, D-alanine substituted + 24 AMP + 24 H2O + 24 Diphosphate  (cytosol)
   Genes: 525361.3.peg.1891

24. Isotetradecanoyl-lipoteichoic acid synthesis n=24 unlinked D-alanine substituted (TECA3SI14)
   24 D-alanine + 24 ATP + Isotetradecanoyllipoteichoic acid (n=24), linked, unsubstituted -> 24 AMP + 24 H2O + Isotetradecanoyllipoteichoic acid (n=24), linked, D-alanine substituted + 24 Diphosphate  (cytosol)
   Genes: 525361.3.peg.1891

25. Isopentadecanoyl-lipoteichoic acid synthesis n=24 unlinked D-alanine substituted (TECA3SI15)
   24 D-alanine + 24 ATP + Isopentadecanoyllipoteichoic acid (n=24), linked, unsubstituted -> 24 AMP + 24 H2O + Isopentadecanoyllipoteichoic acid (n=24), linked, D-alanine substituted + 24 Diphosphate  (cytosol)
   Genes: 525361.3.peg.1891

26. Isohexadecanoyl-lipoteichoic acid synthesis n=24 unlinked D-alanine substituted (TECA3SI16)
   24 D-alanine + 24 ATP + Isohexadecanoyllipoteichoic acid (n=24), linked, unsubstituted -> 24 AMP + 24 H2O + Isohexadecanoyllipoteichoic acid (n=24), linked, D-alanine substituted + 24 Diphosphate  (cytosol)
   Genes: 525361.3.peg.1891

27. Isoheptadecanoyl-lipoteichoic acid synthesis n=24 unlinked D-alanine substituted (TECA3SI17)
   24 D-alanine + 24 ATP + Isoheptadecanoyllipoteichoic acid (n=24), linked, unsubstituted -> 24 AMP + 24 H2O + Isoheptadecanoyllipoteichoic acid (n=24), linked, D-alanine substituted + 24 Diphosphate  (cytosol)
   Genes: 525361.3.peg.1891

28. teichuronic acid n=45 unlinked GalNAc-GlcA repeated (TEICH45)
   45 UDP-N-acetyl-D-galactosamine(2-) + 45 UDP-D-glucuronate <-> 45 H+ + teichuronic acid (GlcA + GalNac, 45 repeating unit) + 45 UDP + 45 UMP  (cytosol)
   Genes: 525361.3.peg.2445

29. UDP-N-acetylenolpyruvoylglucosamine reductase (UAPGR), EC 1.3.1.98
   H+ + NADPH + UDP-N-acetyl-3-O-(1-carboxyvinyl)-D-glucosamine -> NADP+ + UDP-N-acetylmuramate  (cytosol)
   Genes: 525361.3.peg.926

30. UDP-N-acetylmuramoyl-L-alanine synthetase (UAMAS), EC 6.3.2.8
   L-alanine + ATP + UDP-N-acetylmuramate -> ADP + H+ + phosphate + UDP-N-acetylmuramoyl-L-alanine  (cytosol)
   Genes: 525361.3.peg.713

31. UDP-N-acetylmuramoyl-L-alanyl-D-glutamate synthetase (UAMAGS), EC 6.3.2.9
   ATP + D-Glutamate + UDP-N-acetylmuramoyl-L-alanine -> ADP + H+ + phosphate + UDP-N-acetylmuramoyl-L-alanyl-D-glutamate  (cytosol)
   Genes: 525361.3.peg.227

32. UDP-N-acetylmuramoyl-L-alanyl-D-glutamyl-meso-2,6-diaminopimelate synthetase (UAAGDS), EC 6.3.2.13
   meso-2,6-Diaminoheptanedioate + ATP + UDP-N-acetylmuramoyl-L-alanyl-D-glutamate -> ADP + H+ + phosphate + UDP-N-acetylmuramoyl-L-alanyl-D-gamma-glutamyl-meso-2,6-diaminopimelate  (cytosol)

33. UDP-N-acetylmuramoyl-L-alanyl-D-glutamyl-meso-2,6-diaminopimeloyl-D-alanyl-D-alanine synthetase (UGMDDS), EC 6.3.2.10
   D-Alanyl-D-alanine + ATP + UDP-N-acetylmuramoyl-L-alanyl-D-gamma-glutamyl-meso-2,6-diaminopimelate -> ADP + H+ + phosphate + UDP-N-acetylmuramoyl-L-alanyl-D-glutamyl-meso-2,6-diaminopimeloyl-D-alanyl-D-alanine  (cytosol)
   Genes: 525361.3.peg.1399

34. phospho-N-acetylmuramoyl-pentapeptide-transferase (meso-2,6-diaminopimelate) (PAPPT3), EC 2.7.8.13
   Undecaprenyl phosphate + UDP-N-acetylmuramoyl-L-alanyl-D-glutamyl-meso-2,6-diaminopimeloyl-D-alanyl-D-alanine -> Undecaprenyl-diphospho-N-acetylmuramoyl-L-alanyl-D-glutamyl-meso-2,6-diaminopimeloyl-D-alanyl-D-alanine + UMP  (cytosol)
   Genes: 525361.3.peg.226

35. UDP-N-acetylglucosamine-N-acetylmuramyl-(pentapeptide)pyrophosphoryl-undecaprenol N-acetylglucosamine transferase (UAGPT3), EC 2.4.1.227
   UDP-N-acetyl-alpha-D-glucosamine(2-) + Undecaprenyl-diphospho-N-acetylmuramoyl-L-alanyl-D-glutamyl-meso-2,6-diaminopimeloyl-D-alanyl-D-alanine -> H+ + Undecaprenyl-diphospho-N-acetylmuramoyl-(N-acetylglucosamine)-L-ala-D-glu-meso-2,6-diaminopimeloyl-D-ala-D-ala + UDP  (cytosol)
   Genes: 525361.3.peg.228

36. glutamine synthetase (uaagmda) (GLNSP3), EC 6.3.1.2
   ATP + Ammonium + Undecaprenyl-diphospho-N-acetylmuramoyl-(N-acetylglucosamine)-L-ala-D-glu-meso-2,6-diaminopimeloyl-D-ala-D-ala -> ADP + H+ + phosphate + Undecaprenyl-diphospho-N-acetylmuramoyl-(N-acetylglucosamine)-L-alanyl-D-glutaminyl-meso-2,6-diaminopimeloyl-D-alanyl-D-alanine  (cytosol)
   Genes: 525361.3.peg.648

37. Peptidoglycan subunit synthesis (PEPGLY)
   Peptidoglycan polymer (n-1 subunits) + H+ + Undecaprenyl-diphospho-N-acetylmuramoyl-(N-acetylglucosamine)-L-ala-D-glu-meso-2,6-diaminopimeloyl-D-ala-D-ala -> Peptidoglycan polymer (n subunits) + CO2 + Undecaprenyl diphosphate  (cytosol)
   Genes: 525361.3.peg.1905 or 525361.3.peg.435 or 525361.3.peg.728

38. undecaprenyl-diphosphatase (UDCPDP)
   H2O + Undecaprenyl diphosphate -> H+ + phosphate + Undecaprenyl phosphate  (cytosol)
   Genes: 525361.3.peg.831

39. phospho-N-acetylmuramoyl-pentapeptide-transferase (gamma-glutamate) (PAPPT2), EC 2.7.8.13
   UDP-N-acetylmuramoyl-L-alanyl-gamma-D-glutamyl-L-lysyl-D-alanyl-D-alanine + Undecaprenyl phosphate -> Undecaprenyl-diphospho-N-acetylmuramoyl-L-alanyl-gamma-D-glutamyl-L-lysyl-D-alanyl-D-alanine + UMP  (cytosol)
   Genes: 525361.3.peg.226

40. UDP-N-acetylglucosamine-N-acetylmuramyl-(pentapeptide)pyrophosphoryl-undecaprenol N-acetylglucosamine transferase (UAGPT2), EC 2.4.1.227
   Undecaprenyl-diphospho-N-acetylmuramoyl-L-alanyl-gamma-D-glutamyl-L-lysyl-D-alanyl-D-alanine + UDP-N-acetyl-alpha-D-glucosamine(2-) -> H+ + Undecaprenyl-diphospho-N-acetylmuramoyl-(N-acetylglucosamine)-L-alanyl-gamma-D-glutamyl-L-lysyl-D-alanyl-D-alanine + UDP  (cytosol)
   Genes: 525361.3.peg.228

41. glutamine synthetase (uaaGgla) (GLNSP2), EC 6.3.1.2, 6.3.5.-
   ATP + Ammonium + Undecaprenyl-diphospho-N-acetylmuramoyl-(N-acetylglucosamine)-L-alanyl-gamma-D-glutamyl-L-lysyl-D-alanyl-D-alanine -> ADP + H+ + phosphate + Undecaprenyl-diphospho-N-acetylmuramoyl-(N-acetylglucosamine)-L-alanyl-D-isoglutaminyl-L-lysyl-D-alanyl-D-alanine  (cytosol)
   Genes: 525361.3.peg.648

42. Undecaprenyl diphosphate synthase (UDCPDPS), EC 2.5.1, 2.5.1.31, 2.5.1.
   Farnesyl diphosphate + 8 Isopentenyl diphosphate -> 8 Diphosphate + Undecaprenyl diphosphate  (cytosol)

43. URFGTT, EC 2.1.1.163, 2.1.1.201
   2-Octaprenyl-6-methoxy-1,4-benzoquinone + S-Adenosyl-L-methionine -> 2-Octaprenyl-3-methyl-6-methoxy-1,4-benzoquinone + S-Adenosyl-L-homocysteine + H+  (cytosol)
   Genes: 525361.3.peg.2070